AGORA 1.03 Haemophilus parainfluenzae T3T1, a genome-scale metabolic model of Haemophilus parainfluenzae T3T1: subsystems with one or two reactions

1. 4-oxalocrotonate tautomerase
   2-Hydroxymuconate ⇌ 4-Oxalocrotonate  (cytosol)
   Genes: g.3441.peg.1183
Subsystem: Benzoate degradation

1. 4 hydroxybenzoate carboxy lyase phenol forming
   4-hydroxybenzoate + H+ ⇌ CO2 + Phenol  (cytosol)
   Genes: g.3441.peg.1450
Subsystem: Aminobenzoate degradation

1. Aminobutyraldehyde Dehydrogenase, EC 1.2.1.-, 1.2.1.19, 1.2.1.3
   4-Aminobutanal + H2O + NAD+ → 4-Aminobutanoate + 2 H+ + NADH  (cytosol)
   Genes: g.3441.peg.80 or g.3441.peg.1112
Subsystem: beta-Alanine metabolism

1. Acetyl Coenzyme A Acp Transacylase, EC 2.3.1.-, 2.3.1.179, 2.3.1.180
   acyl carrier protein + Acetyl-CoA ⇌ Acetyl-ACP + CoA  (cytosol)
   Genes: unknown gene and g.3441.peg.1362
2. Malonyl Coenzyme A-Acp Transacylase, EC 2.3.1.-, 2.3.1.0, 2.3.1.39
   acyl carrier protein + Malonyl-CoA ⇌ CoA + Malonyl-[acyl-carrier protein]  (cytosol)
   Genes: g.3441.peg.1320
Subsystem: Fatty acid oxidation

1. Glucose-1-Phosphate Thymidylyltransferase, EC 2.7.7.24
   dTTP + D-Glucose 1-phosphate + H+ → dTDP-glucose(2-) + Diphosphate  (cytosol)
   Genes: unknown gene
2. DTDPglucose 4, 6-Dehydratase, EC 4.2.1.46
   dTDP-glucose(2-) → dTDP-4-dehydro-6-deoxy-alpha-D-glucose(2-) + H2O  (cytosol)
   Genes: g.3441.peg.1479
Subsystem: Nucleotide sugar metabolism

1. galactarate dehydratase, EC 4.2.1.42
   D-Galactarate → 5-Dehydro-4-deoxy-D-glucarate + H2O  (cytosol)
   Genes: g.3441.peg.1479
Subsystem: Ascorbate and aldarate metabolism

1. glutamyl-tRNA reductase, EC 1.2.1.70
   L-Glutamyl-tRNA(Glu) + H+ + NADPH → L-Glutamate 1-semialdehyde + NADP+ + tRNA (Glu)  (cytosol)
   Genes: g.3441.peg.1702
2. Glutamyl-tRNA synthetase, EC 6.1.1, 6.1.1.17, 6.1.1.24
   ATP + L-glutamate(1-) + tRNA (Glu) → AMP + L-Glutamyl-tRNA(Glu) + Diphosphate  (cytosol)
   Genes: g.3441.peg.218
Subsystem: tRNA Charging

1. Carboxylic Acid Dissociation
   CO2 + H2O ⇌ H+ + Bicarbonate  (cytosol)
   Genes: g.3441.peg.1340 or g.3441.peg.567
2. Inorganic Triphosphatase, EC 3.6.1.25
   H2O + triphosphate(5-) → H+ + phosphate + Diphosphate  (cytosol)
Subsystem: Miscellaneous

1. Mevalonate Kinase (ATP) Cytosol
   ATP + (R)-mevalonate → (R)-5-phosphonatomevalonate(3-) + ADP + H+  (cytosol)
   Genes: g.3441.peg.236
Subsystem: Squalene and cholesterol synthesis

1. Oxaloacetate Decarboxylase, EC 1.1.1.38, 1.1.1.40, 4.1.1.3
   H+ + Oxaloacetate → CO2 + pyruvate  (cytosol)
   Genes: g.3441.peg.483 or g.3441.peg.635 or g.3441.peg.131
2. ATP:(R)-Glycerate 3-Phosphotransferase Ec:2.7.1.31
   ATP + D-glycerate → 3-Phospho-D-glycerate + ADP + H+  (cytosol)
   Genes: g.3441.peg.542
Subsystem: Unassigned

1. Inorganic Diphosphatase, EC 3.6.1.1
   H2O + Diphosphate → H+ + 2 phosphate  (cytosol)
   Genes: g.3441.peg.628
Subsystem: Oxidative phosphorylation

1. NADPH protein-disulfide oxidoreductase
   NADP+ + Protein dithiol ⇌ H+ + NADPH + Protein disulfide  (cytosol)
   Genes: g.3441.peg.327
2. Peptide-methionine thioredoxin-disulfide S-oxidoreductase
   H2O + Peptide-L-methionine + Oxidized thioredoxin ⇌ Peptide-L-methionine (R)-S-oxide + Reduced thioredoxin  (cytosol)
   Genes: g.3441.peg.1024
Subsystem: Others

1. raffinose hydrolyzing enzyme, EC 3.2.1.26
   H2O + Raffinose → D-Fructose + Melibiose  (cytosol)
   Genes: g.3441.peg.761
Subsystem: Plant polysaccharide degradation

1. RE1944, EC 2.7.7.63, 6.3.1.20
   ATP + Lipoate ⇌ lipoyl-AMP(1-) + Diphosphate  (cytosol)
   Genes: g.3441.peg.1503
Subsystem: Lipoate metabolism

1. Sedoheptulose 1,7-bisphosphate 1-phosphohydrolase
   H2O + Sedoheptulose 1,7-bisphosphate → phosphate + Sedoheptulose 7-phosphate  (cytosol)
   Genes: g.3441.peg.1637
Subsystem: Carbon fixation in photosynthetic organisms

1. Selenophosphate Synthase, EC 2.7.9.3
   ATP + H2O + Selenide → AMP + phosphate + Selenophosphate  (cytosol)
   Genes: g.3441.peg.1216
Subsystem: Selenoamino acid metabolism

1. Superoxide Dismutase, EC 1.15.1.1
   2 H+ + 2 superoxide → Hydrogen peroxide + O2  (cytosol)
   Genes: g.3441.peg.1174 or g.3441.peg.596
2. hydrogen peroxide reductase (thioredoxin), EC 1.11.1.15, 1.11.1.16
   Hydrogen peroxide + Reduced thioredoxin → 2 H2O + Oxidized thioredoxin  (cytosol)
   Genes: g.3441.peg.416
Subsystem: ROS detoxification

1. Steryl-Sulfatase, EC 3.1.6.2
   3beta-hydroxyandrost-5-en-17-one 3-sulfate(1-) + H2O → 3beta-hydroxyandrost-5-en-17-one + H+ + sulfate  (cytosol)
   Genes: g.3441.peg.1893
Subsystem: Steroid metabolism

1. ATP:Pantothenate 4-Phosphotransferase, EC 2.7.1.33
   N-[(R)-pantothenoyl]-L-cysteinate + ATP ⇌ N-((R)-4-Phosphopantothenoyl)-L-cysteine + ADP + H+  (cytosol)
   Genes: g.3441.peg.1375
Subsystem: CoA catabolism